Penicillium flavigenum (RamanLab/Metabolic-Modelling-of-the-ISS-Microbiome): Glycine, serine and threonine metabolism
Organism: Penicillium flavigenum
20 reactions and 35 genes.
The model file names no subsystems; reactions are grouped by the subsystem or pathway that their identifiers have in BiGG, VMH, KEGG or MetaCyc, so a group may be only a fragment of its pathway.

- L-Threonine => NH3 + 2-Oxobutyrate in the m0. L-threonine ammonia-lyase (2-oxobutanoate-forming) (EC 4.3.1.19), encoded by PENFLA_c002G10998 and PENFLA_c018G05303 and PENFLA_c073G02251.
- Betaine aldehyde + NAD => BET + NADH in the cytosol. p-cumic alcohol:NAD+ oxidoreductase (EC 1.2.1.8), encoded by PENFLA_c028G08852 and PENFLA_c038G05228.
- H2O + O2 + Sarcosine => Formaldehyde + Glycine + H2O2 in the cytosol. Sarcosine:oxygen oxidoreductase (demethylating) (EC 1.5.3.1), encoded by PENFLA_c002G04082 and PENFLA_c003G04624.
- Glycine + H2O + 5-10-Methylenetetrahydrofolate <=> L-Serine + Tetrahydrofolate in the cytosol. 5,10-Methylenetetrahydrofolate:glycine hydroxymethyltransferase (EC 2.1.2.1), encoded by PENFLA_c009G04495.
- L-Serine => NH3 + Pyruvate in the cytosol. L-serine ammonia-lyase (EC 4.3.1.17, 4.3.1.19), encoded by PENFLA_c002G04819.
- Pyruvate + L-Serine => Hydroxypyruvate + L-Alanine in the cytosol. L-Serine:pyruvate aminotransferase (EC 2.6.1.51), encoded by PENFLA_c060G06773.
- Indoleglycerol phosphate + L-Serine => H2O + Glyceraldehyde3-phosphate + L-Tryptophan in the cytosol. L-serine hydro-lyase [adding 1-C-(indol-3-yl)glycerol 3-phosphate; L-tryptophan and glyceraldehyde-3-phosphate-forming] (EC 4.2.1.20), encoded by PENFLA_c023G04888 and PENFLA_c001G05335 and PENFLA_c013G10425 and PENFLA_c022G03568 and PENFLA_c048G05962.
- H2O + Cystathionine => L-Cysteine + NH3 + 2-Oxobutyrate in the cytosol. L-cystathionine cysteine-lyase (deaminating; 2-oxobutanoate-forming) (EC 4.4.1.1), encoded by PENFLA_c011G02700 and PENFLA_c006G06925 and PENFLA_c001G06629.
- H2O + O-Phospho-L-homoserine => Phosphate + L-Threonine in the cytosol. O-phospho-L-homoserine phosphate-lyase (adding water;L-threonine-forming) (EC 4.2.3.1, 4.2.99.2), encoded by PENFLA_c010G10337.
- NAD + L-Threonine => L-2-Amino-acetoacetate + NADH in the cytosol. L-Threonine:NAD+ oxidoreductase (EC 1.1.1.103), encoded by PENFLA_c033G00566.
- ATP + Glycerate => 3-Phosphoglycerate + ADP in the cytosol. ATP:(R)-glycerate 3-phosphotransferase (EC 2.7.1.31), encoded by PENFLA_c012G07261.
- 3-Phosphoglycerate + NAD => NADH + 3-Phosphonooxypyruvate in the cytosol. 3-Phospho-D-glycerate:NAD+ 2-oxidoreductase (EC 1.1.1.95), encoded by PENFLA_c021G08868.
- L-Aspartate + ATP => ADP + 4-Phospho-L-aspartate in the cytosol. ATP:L-aspartate 4-phosphotransferase (EC 2.7.2.4), encoded by PENFLA_c021G10171.
- 4-Phospho-L-aspartate + NADPH => L-Aspartate4-semialdehyde + NADP + Phosphate in the cytosol. L-aspartate-4-semialdehyde:NADP+ oxidoreductase (phosphorylating) (EC 1.2.1.11), encoded by PENFLA_c010G00370.
- L-Aspartate4-semialdehyde + NADH => L-Homoserine + NAD in the cytosol. L-Homoserine:NAD+ oxidoreductase (EC 1.1.1.3), encoded by PENFLA_c002G07472.
- L-Aspartate4-semialdehyde + NADPH => L-Homoserine + NADP in the cytosol. L-Homoserine:NADP+ oxidoreductase (EC 1.1.1.3), encoded by PENFLA_c002G07472.
- Glycine + Succinyl-CoA => 5-Aminolevulinate + CO2 + CoA in the m0. Succinyl-CoA:glycine C-succinyl-transferase(decarboxylating) (EC 2.3.1.37), encoded by PENFLA_c007G03866.
- Glycine + H2O + 5-10-Methylenetetrahydrofolate <=> L-Serine + Tetrahydrofolate in the m0. 5,10-Methylenetetrahydrofolate:glycine hydroxymethyltransferase (EC 2.1.2.1), encoded by PENFLA_c042G08957.
- Aminoacetone + H2O + O2 => H2O2 + 2-Oxopropanal + NH3 in the cytosol. Aminoacetone:oxygen oxidoreductase(deaminating)(flavin-containing) (EC 1.4.3.4, 1.4.3.21), encoded by PENFLA_c018G10704 and PENFLA_c109G02468 and PENFLA_c001G02952 and PENFLA_c014G01971 and PENFLA_c052G08459 and PENFLA_c005G02118.
- phosphoserine + H2O => Phosphate + L-Serine in the cytosol. O-phospho-L-serine phosphohydrolase (EC 3.1.3.3), encoded by PENFLA_c030G01359 and PENFLA_c010G06881.

Genes: PENFLA_c002G10998, PENFLA_c018G05303, PENFLA_c073G02251, PENFLA_c028G08852, PENFLA_c038G05228, PENFLA_c002G04082, PENFLA_c003G04624, PENFLA_c033G00566, PENFLA_c011G02700, PENFLA_c006G06925, PENFLA_c001G06629, PENFLA_c010G10337, PENFLA_c012G07261, PENFLA_c002G07472, PENFLA_c010G00370, PENFLA_c021G08868, PENFLA_c002G04819, PENFLA_c060G06773, PENFLA_c021G10171, PENFLA_c007G03866, PENFLA_c042G08957, PENFLA_c018G10704, PENFLA_c109G02468, PENFLA_c001G02952, PENFLA_c014G01971, PENFLA_c052G08459, PENFLA_c005G02118, PENFLA_c023G04888, PENFLA_c001G05335, PENFLA_c013G10425, PENFLA_c022G03568, PENFLA_c048G05962, PENFLA_c030G01359, PENFLA_c010G06881, PENFLA_c009G04495